output_orthofinder_from_creinhardtii (svooss/iSO1949_N_oceanica-GEM), a genome-scale metabolic model of Chlamydomonas reinhardtii: subsystems with one or two reactions

Alanine and aspartate metabolism;Nitrogen metabolism
- ATP + L-Aspartate + L-Glutamine + H2O => AMP + Diphosphate + L-Asparagine + L-Glutamate + H+ in the cytosol. asparagine synthase (glutamine-hydrolysing), encoded by Cre01.g004300.t1.2 or Cre07.g321050.t1.1.
- L-Asparagine + H2O + H+ => L-Aspartate + Ammonium in the glyoxysome. asparaginase (EC 3.5.1.1, 3.5.1.38, 3.5.5.4), encoded by Cre13.g576150.t1.1 or Cre08.g385400.t1.2 or Cre08.g385400.t2.1.

Callose biosynthesis
- 2 UDP-glucose + H2O => 2 UDP + 1,3-beta-D-Glucan (Callose) + 2 H+ in the cytosol. Callose synthase, encoded by Cre03.g185350.t1.1 or Cre03.g185000.t1.1 or Cre04.g214650.t1.1 or Cre03.g183700.t1.1 or Cre06.g302050.t1.2 or Cre13.g574900.t1.2 or Cre03.g198200.t1.1.
- 2 UDP-glucose + H2O => 2 UDP + 1,3-beta-D-Glucan (Callose) + 2 H+ in the flagellum. Callose synthase, encoded by Cre13.g574900.t1.2.

Carbon fixation;Glutamate metabolism;Alanine and aspartate metabolism
- 2-Oxoglutarate + L-Aspartate <=> L-Glutamate + Oxaloacetate in the mitochondria. aspartate aminotransferase, mitochondrial, encoded by Cre02.g097900.t1.2 or Cre09.g387726.t1.1 or Cre06.g257950.t1.2 or Cre02.g147302.t1.1.

Carbon fixation;Pyruvate metabolism
- L-Malate + NADP+ <=> CO2 + NADPH + Pyruvate in the chloroplast. malate dehydrogenase (oxaloacetate decarboxylating) (NADP+), encoded by Cre14.g629700.t1.1 or Cre14.g629750.t1.1 or Cre14.g629750.t2.1 or Cre06.g251400.t1.2 or Cre14.g628650.t1.2 or Cre01.g022500.t1.2.

Cysteine metabolism;Sulfur metabolism
- L-Serine + Acetyl-CoA => O-Acetyl-L-serine + CoA in the chloroplast. serine O-acetyltransferase (EC 2.3.1.30), encoded by Cre17.g713850.t1.1 or Cre10.g466750.t1.1 or Cre10.g466750.t2.1.
- L-Serine + Acetyl-CoA => O-Acetyl-L-serine + CoA in the mitochondria. serine O-acetyltransferase, mitochondria (EC 2.3.1.30), encoded by Cre17.g713850.t1.1 or Cre10.g466750.t1.1 or Cre10.g466750.t2.1.

Glutamate metabolism;Arginine and proline metabolism
- L-Glutamate + NAD+ + H2O => 2-Oxoglutarate + Ammonium + NADH + H+ in the mitochondria. glutamate dehydrogenase, mitochondria (EC 1.4.1.2, 1.4.1.3, 1.4.1.4), encoded by Cre05.g232150.t1.2 or Cre09.g388800.t1.2.

Glutamate metabolism;Glutathione metabolism
- ATP + gamma-L-Glutamyl-L-cysteine + Glycine => ADP + Phosphate + Reduced glutathione + 2 H+ in the chloroplast. glutathione synthase (EC 6.3.2.3), encoded by Cre17.g708800.t1.1.

Glutamate metabolism;Nitrogen metabolism
- ATP + L-Glutamate + Ammonium => ADP + Phosphate + L-Glutamine + H+ in the chloroplast. glutamate---ammonia ligase, chloroplast (EC 6.3.1.2), encoded by Cre12.g530600.t1.1 or Cre12.g530650.t1.1 or Cre12.g530650.t2.1.
- L-Glutamine + 2-Oxoglutarate + NADH + H+ => 2 L-Glutamate + NAD+ in the chloroplast. glutamate synthase (NADH) (EC 1.4.1.14), encoded by Cre13.g592200.t1.2.

Glycolysis / Gluconeogenesis;Pyruvate metabolism
- 2-(alpha-Hydroxyethyl)thiamine diphosphate => Acetaldehyde + Thiamine diphosphate in the mitochondria. Pyruvate decarboxylase (EC 4.1.1.1), encoded by Cre03.g165700.t1.1.

Glycolysis / Gluconeogenesis;Valine, leucine and isoleucine degradation
- Dihydrolipoamide + NAD+ <=> H+ + Lipoamide + NADH in the mitochondria. dihydrolipoamide dehydrogenase (E3), mitochondrial, encoded by Cre18.g749847.t1.1 or Cre18.g749847.t2.1.

Glyoxylate and dicarboxylate metabolism
- 2 Hydrogen peroxide + O2 => in the cytosol. hydrogen-peroxide:hydrogen-peroxide oxidoreductase (EC 1.11.1.21, 1.11.1.6), encoded by Cre09.g417150.t1.2 or Cre01.g045700.t1.1.

Glyoxylate metabolism;CO2 fixation
- Acetate + ATP + CoA => Acetyl-CoA + AMP + Diphosphate in the cytosol. acetyl-CoA synthetase (EC 6.2.1.1), encoded by Cre01.g071662.t1.1.

High-mannose type N-glycan biosynthesis
- H2O + Asn(-b1)GlcNAc(4-b1)GlcNAc(4-b1)Man[(6-a1)Man[(6-a1)Man(2-a1)Man](3-a1)Man(2-a1)Man](3-a1)Man(2-a1)Man(2-a1)Man => D-Mannose + Asn(-b1)GlcNAc(4-b1)GlcNAc(4-b1)Man[(6-a1)Man[(6-a1)Man(2-a1)Man](3-a1)Man](3-a1)Man(2-a1)Man(2-a1)Man in the cytosol. mannosyl-oligosaccharide 1,2-alpha-mannosidase (asnglcnacglcnacman(man(manman)man)manmanman), encoded by Cre07.g336600.t1.1 or Cre07.g336600.t2.1 or Cre06.g301600.t1.1.

Methane metabolism
- Carbon monoxide + H2O + FAD <=> CO2 + FADH2 in the cytosol. carbon-monoxide:acceptor oxidoreductase, encoded by Cre09.g391450.t1.2 or Cre09.g391650.t1.2.
- Methylamine + O2 + H2O <=> Formaldehyde + Ammonium + Hydrogen peroxide in the cytosol. methylamine:oxygen oxidoreductase (deaminating) (copper-containing), encoded by Cre01.g000650.t1.1 or Cre09.g402515.t1.1.

O-Glycan biosynthesis
- L-Proline + 2-Oxoglutarate + O2 => trans-4-Hydroxy-L-proline (protein-linked) + Succinate + CO2 in the cytosol. prolyl 4-hydroxylase (EC 1.14.11, 1.14.11.2), encoded by Cre01.g014650.t1.2 or Cre10.g443050.t1.2 or Cre10.g459900.t1.1 or Cre10.g459900.t2.1 or Cre11.g481200.t1.2 or Cre02.g084450.t1.2 or Cre03.g160200.t1.2 or Cre03.g160200.t2.1 or Cre04.g217931.t1.1 or Cre05.g244700.t1.1 or Cre08.g369300.t1.2 or Cre10.g428500.t1.1.

Pentose and glucuronate interconversions
- UTP + D-Glucuronate 1-phosphate => Diphosphate + UDP-D-glucuronate in the cytosol. UTP:1-phospho-alpha-D-glucuronate uridylyltransferase, encoded by Cre14.g621751.t1.1.

Starch and sucrose metabolism;Galactose metabolism
- UTP + D-Glucose 1-phosphate + H+ => Diphosphate + UDP-glucose in the cytosol. UTP---glucose-1-phosphate uridylyltransferase, encoded by Cre04.g229700.t1.2.

TCA cycle;Alanine and aspartate metabolism
- ATP + Bicarbonate + Pyruvate => ADP + H+ + Oxaloacetate + Phosphate in the cytosol. Pyruvate carboxylase, encoded by Cre06.g258700.t1.1.

TCA cycle;Oxidative phosphorylation
- Succinate + Ubiquinone <=> Fumarate + Ubiquinol in the mitochondria. succinate dehydrogenase (ubiquinone), encoded by Cre14.g619133.t1.1 and Cre06.g264200.t1.2.
- FAD + Succinate => FADH2 + Fumarate in the mitochondria. succinate dehydrogenase Complex II, encoded by Cre01.g020350.t1.2.

TCA cycle;Pyruvate metabolism;Carbon fixation
- ATP + Oxaloacetate => ADP + CO2 + Phosphoenolpyruvate in the mitochondria. phosphoenolpyruvate carboxykinase, mitochondria (EC 4.1.1.49), encoded by Cre02.g141400.t1.2.
- ATP + Oxaloacetate => ADP + CO2 + Phosphoenolpyruvate in the cytosol. phosphoenolpyruvate carboxykinase (EC 4.1.1.49), encoded by Cre02.g141400.t1.2.

Terpenoid backbone biosynthesis
- trans,trans-Farnesyl diphosphate + Isopentenyl diphosphate => trans,trans,cis-Geranylgeranyl diphosphate + Diphosphate in the cytosol. trans,trans,cis-geranylgeranyl diphosphate synthase, encoded by Cre17.g738250.t1.1.

Transport, flagella
- H2O [cytosol] <=> H2O [flagellum]. H2O periplasm transport, encoded by Cre12.g549300.t1.2 or Cre17.g711250.t1.2.
- H+ [cytosol] + Phosphate [cytosol] <=> H+ [flagellum] + Phosphate [flagellum]. Phosphate transport, periplasm, encoded by Cre16.g686750.t1.2 or Cre16.g686850.t1.2 or Cre02.g075050.t1.2.

Transport, Golgi
- UDP-galactose [cytosol] <=> UDP-galactose [Golgi Apparatus]. UDP-galactose transporter, Golgi, encoded by Cre18.g748947.t1.1.

Transport, nucleus
- Ammonium [cytosol] <=> Ammonium [nucleus]. Ammonium transporter, nucleus, encoded by Cre13.g569850.t1.2 or Cre02.g111050.t1.1 or Cre03.g159254.t1.2 or Cre03.g159254.t2.1 or Cre07.g355650.t1.1 or Cre09.g400750.t1.2 or Cre14.g629920.t1.1 or Cre06.g293051.t1.1 or Cre12.g531000.t1.2 or Cre12.g531000.t2.1.
- Phosphate [cytosol] <=> Phosphate [nucleus]. phosphate transport, nuclear, encoded by Cre03.g172300.t1.2.

Transport, thylakoid lumen
- H2O [thylakoid Lumen] <=> H2O [chloroplast]. H2O transport by passive diffusion, Thylakoid Lumen, encoded by Cre12.g549300.t1.2 or Cre17.g711250.t1.2.

Tryptophan metabolism
- L-Tryptophan + O2 => L-Formylkynurenine in the cytosol. L-tryptophan:oxygen 2,3-oxidoreductase (decyclizing), encoded by Cre17.g710200.t1.1 or Cre17.g710200.t2.1 or Cre17.g713700.t1.1.